One subsystem of ecModel (SysBioChalmers/EnzymeConstrained_humanModels), a genome-scale metabolic model of Homo sapiens: 330 reactions and 61 genes (part 1 of 2).

reaction | equation | compartment | EC | gene rule | PMID
(arm) | ATP + dUDP => pmet_HMR_4675 | mitochondria | - | NME1-NME2 or NME3 or NME4 or NME5 or NME7 or NME6 or NME1 or NME2 | -
(No1) | 1.0522e-06 prot_Q13232 [extracellular] + pmet_HMR_4675 [mitochondria] => ADP [mitochondria] + dUTP [mitochondria] | several | - | NME3 | -
Ribonucleoside-Diphosphate Reductase (reversible) | dUTP + H2O + mitooxidized thioredoxin => thioredoxin + UTP | mitochondria | 1.17.4.1 | - | -
Ribonucleoside-Diphosphate Reductase | thioredoxin + UTP => dUTP + H2O + mitooxidized thioredoxin | mitochondria | 1.17.4.1 | - | -
(arm) | dUTP + H2O => pmet_HMR_4643 | mitochondria | - | ITPA or DUT | -
(No1) | 4.2735e-07 prot_Q9BY32 [extracellular] + pmet_HMR_4643 [mitochondria] => dUMP [mitochondria] + H+ [mitochondria] + PPi [mitochondria] | several | - | ITPA | -
(No2) | pmet_HMR_4643 [mitochondria] + 3.0292e-05 prot_P33316 [extracellular] => dUMP [mitochondria] + H+ [mitochondria] + PPi [mitochondria] | several | - | DUT | -
(arm) | dUTP + H2O + oxidized thioredoxin => pmet_HMR_6621 | mitochondria | - | (TXN2 or TXN) and RRM2B and RRM1 and RRM2 | -
(No1) | 0.00095785 prot_Q99757 [extracellular] + pmet_HMR_6621 [mitochondria] => thioredoxin [mitochondria] + UTP [mitochondria] | several | - | TXN2 | -
(reversible) (arm) | thioredoxin + UTP => pmet_HMR_6621_REV | mitochondria | - | (TXN2 or TXN) and RRM2B and RRM1 and RRM2 | -
(reversible) (No1) | 0.00095785 prot_Q99757 [extracellular] + pmet_HMR_6621_REV [mitochondria] => dUTP [mitochondria] + H2O [mitochondria] + oxidized thioredoxin [mitochondria] | several | - | TXN2 | -
(reversible) (No2) | 0.00095785 prot_P10599 [extracellular] + 0.00095785 prot_P23921 [extracellular] + 0.00095785 prot_P31350 [extracellular] + 0.00095785 prot_Q7LG56 [extracellular] + pmet_HMR_6621_REV [mitochondria] => dUTP [mitochondria] + H2O [mitochondria] + oxidized thioredoxin [mitochondria] | several | - | TXN and RRM2B and RRM1 and RRM2 | -
(No2) | 0.00095785 prot_P10599 [extracellular] + 0.00095785 prot_P23921 [extracellular] + 0.00095785 prot_P31350 [extracellular] + 0.00095785 prot_Q7LG56 [extracellular] + pmet_HMR_6621 [mitochondria] => thioredoxin [mitochondria] + UTP [mitochondria] | several | - | TXN and RRM2B and RRM1 and RRM2 | -
(No2) | 1.0522e-06 prot_O00746 [extracellular] + pmet_HMR_4675 [mitochondria] => ADP [mitochondria] + dUTP [mitochondria] | several | - | NME4 | -
(No3) | 1.0522e-06 prot_P56597 [extracellular] + pmet_HMR_4675 [mitochondria] => ADP [mitochondria] + dUTP [mitochondria] | several | - | NME5 | -
(No4) | 1.0522e-06 prot_Q9Y5B8 [extracellular] + pmet_HMR_4675 [mitochondria] => ADP [mitochondria] + dUTP [mitochondria] | several | - | NME7 | -
(No5) | 1.0522e-06 prot_O75414 [extracellular] + pmet_HMR_4675 [mitochondria] => ADP [mitochondria] + dUTP [mitochondria] | several | - | NME6 | -
(No6) | 1.0522e-06 prot_P15531 [extracellular] + pmet_HMR_4675 [mitochondria] => ADP [mitochondria] + dUTP [mitochondria] | several | - | NME1 | -
(No7) | 1.0522e-06 prot_P22392 [extracellular] + pmet_HMR_4675 [mitochondria] => ADP [mitochondria] + dUTP [mitochondria] | several | - | NME2 | -
(arm) | H+ + NADPH + oxidized thioredoxin => pmet_HMR_3931 | cytosol | - | TXNRD2 or TXNRD3 or TXNRD1 | -
(No1) | pmet_HMR_3931 [cytosol] + 8.3417e-06 prot_Q9NNW7 [extracellular] => NADP+ [cytosol] + thioredoxin [cytosol] | several | - | TXNRD2 | -
(No2) | pmet_HMR_3931 [cytosol] + 8.3417e-06 prot_Q86VQ6 [extracellular] => NADP+ [cytosol] + thioredoxin [cytosol] | several | - | TXNRD3 | -
(No3) | pmet_HMR_3931 [cytosol] + 8.3417e-06 prot_Q16881 [extracellular] => NADP+ [cytosol] + thioredoxin [cytosol] | several | - | TXNRD1 | -
(No1) | ADP [cytosol] + UDP [cytosol] + 1.4775e-06 prot_P30085 [extracellular] => ATP [cytosol] + UMP [cytosol] | several | - | CMPK1 | -
(arm) | H2O + UMP => pmet_HMR_3970 | cytosol | - | NT5C2 or NT5C3A or NT5C or NT5E or NT5C3B or NT5M | -
(No1) | 9.6117e-07 prot_P49902 [extracellular] + pmet_HMR_3970 [cytosol] => Pi [cytosol] + uridine [cytosol] | several | - | NT5C2 | -
(arm) | ITP + uridine => pmet_HMR_3969 | cytosol | - | UCK1 or UCK2 | -
(No1) | 8.6806e-05 prot_Q9HA47 [extracellular] + pmet_HMR_3969 [cytosol] => H+ [cytosol] + IDP [cytosol] + UMP [cytosol] | several | - | UCK1 | -
(reversible) (No1) | ATP [cytosol] + UMP [cytosol] + 1.4775e-06 prot_P30085 [extracellular] => ADP [cytosol] + UDP [cytosol] | several | - | CMPK1 | -
(No2) | 8.6806e-05 prot_Q9BZX2 [extracellular] + pmet_HMR_3969 [cytosol] => H+ [cytosol] + IDP [cytosol] + UMP [cytosol] | several | - | UCK2 | -
(No1) | Pi [cytosol] + uridine [cytosol] + 7.7375e-06 prot_Q16831 [extracellular] => ribose-1-phosphate [cytosol] + uracil [cytosol] | several | - | UPP1 | -
(reversible) (No1) | ribose-1-phosphate [cytosol] + uracil [cytosol] + 6.5591e-05 prot_Q16831 [extracellular] => Pi [cytosol] + uridine [cytosol] | several | - | UPP1 | -
(arm) | ATP + uridine => pmet_HMR_5299 | cytosol | - | UCK1 or UCK2 or UCKL1 | -
(No1) | 8.6806e-05 prot_Q9HA47 [extracellular] + pmet_HMR_5299 [cytosol] => ADP [cytosol] + H+ [cytosol] + UMP [cytosol] | several | - | UCK1 | -
(No2) | 8.6806e-05 prot_Q9BZX2 [extracellular] + pmet_HMR_5299 [cytosol] => ADP [cytosol] + H+ [cytosol] + UMP [cytosol] | several | - | UCK2 | -
(No3) | 8.6806e-05 prot_Q9NWZ5 [extracellular] + pmet_HMR_5299 [cytosol] => ADP [cytosol] + H+ [cytosol] + UMP [cytosol] | several | - | UCKL1 | -
(arm) | dUTP + uridine => pmet_HMR_5352 | cytosol | - | UCK1 or UCK2 or UCKL1 | -
(No1) | 8.6806e-05 prot_Q9HA47 [extracellular] + pmet_HMR_5352 [cytosol] => dUDP [cytosol] + H+ [cytosol] + UMP [cytosol] | several | - | UCK1 | -
(reversible) (arm) | ATP + dUDP => pmet_HMR_4673_REV | cytosol | - | NME1-NME2 or NME3 or NME4 or NME5 or NME7 or NME6 or NME1 or NME2 | -
(reversible) (No1) | 1.0522e-06 prot_Q13232 [extracellular] + pmet_HMR_4673_REV [cytosol] => ADP [cytosol] + dUTP [cytosol] | several | - | NME3 | -
(arm) | ADP + dUTP => pmet_HMR_4673 | cytosol | - | NME1-NME2 or NME3 or NME4 or NME5 or NME7 or NME6 or NME1 or NME2 | -
(No1) | 1.9841e-07 prot_Q13232 [extracellular] + pmet_HMR_4673 [cytosol] => ATP [cytosol] + dUDP [cytosol] | several | - | NME3 | -
(No2) | 1.9841e-07 prot_O00746 [extracellular] + pmet_HMR_4673 [cytosol] => ATP [cytosol] + dUDP [cytosol] | several | - | NME4 | -
(No3) | 1.9841e-07 prot_P56597 [extracellular] + pmet_HMR_4673 [cytosol] => ATP [cytosol] + dUDP [cytosol] | several | - | NME5 | -
(No4) | 1.9841e-07 prot_Q9Y5B8 [extracellular] + pmet_HMR_4673 [cytosol] => ATP [cytosol] + dUDP [cytosol] | several | - | NME7 | -
(No5) | 1.9841e-07 prot_O75414 [extracellular] + pmet_HMR_4673 [cytosol] => ATP [cytosol] + dUDP [cytosol] | several | - | NME6 | -
(No6) | 1.9841e-07 prot_P15531 [extracellular] + pmet_HMR_4673 [cytosol] => ATP [cytosol] + dUDP [cytosol] | several | - | NME1 | -
(No7) | 1.9841e-07 prot_P22392 [extracellular] + pmet_HMR_4673 [cytosol] => ATP [cytosol] + dUDP [cytosol] | several | - | NME2 | -
(arm) | cytidine + dUTP => pmet_HMR_4676 | cytosol | - | UCK1 or UCK2 or UCKL1 | -
(No1) | 8.6806e-05 prot_Q9HA47 [extracellular] + pmet_HMR_4676 [cytosol] => CMP [cytosol] + dUDP [cytosol] + H+ [cytosol] | several | - | UCK1 | -
(No2) | 8.6806e-05 prot_Q9BZX2 [extracellular] + pmet_HMR_4676 [cytosol] => CMP [cytosol] + dUDP [cytosol] + H+ [cytosol] | several | - | UCK2 | -
(No3) | 8.6806e-05 prot_Q9NWZ5 [extracellular] + pmet_HMR_4676 [cytosol] => CMP [cytosol] + dUDP [cytosol] + H+ [cytosol] | several | - | UCKL1 | -
(reversible) (No2) | 1.0522e-06 prot_O00746 [extracellular] + pmet_HMR_4673_REV [cytosol] => ADP [cytosol] + dUTP [cytosol] | several | - | NME4 | -
(reversible) (No3) | 1.0522e-06 prot_P56597 [extracellular] + pmet_HMR_4673_REV [cytosol] => ADP [cytosol] + dUTP [cytosol] | several | - | NME5 | -
(reversible) (No4) | 1.0522e-06 prot_Q9Y5B8 [extracellular] + pmet_HMR_4673_REV [cytosol] => ADP [cytosol] + dUTP [cytosol] | several | - | NME7 | -
(reversible) (No5) | 1.0522e-06 prot_O75414 [extracellular] + pmet_HMR_4673_REV [cytosol] => ADP [cytosol] + dUTP [cytosol] | several | - | NME6 | -
(reversible) (No6) | 1.0522e-06 prot_P15531 [extracellular] + pmet_HMR_4673_REV [cytosol] => ADP [cytosol] + dUTP [cytosol] | several | - | NME1 | -
(reversible) (No7) | 1.0522e-06 prot_P22392 [extracellular] + pmet_HMR_4673_REV [cytosol] => ADP [cytosol] + dUTP [cytosol] | several | - | NME2 | -
(No2) | 8.6806e-05 prot_Q9BZX2 [extracellular] + pmet_HMR_5352 [cytosol] => dUDP [cytosol] + H+ [cytosol] + UMP [cytosol] | several | - | UCK2 | -
(No3) | 8.6806e-05 prot_Q9NWZ5 [extracellular] + pmet_HMR_5352 [cytosol] => dUDP [cytosol] + H+ [cytosol] + UMP [cytosol] | several | - | UCKL1 | -
HMR_4343 | PRPP + uracil => PPi + UMP | cytosol | 2.4.2.9 | UPRT | -
(reversible) (No1) | H+ [cytosol] + NADPH [cytosol] + uracil [cytosol] + 0.00017361 prot_Q12882 [extracellular] => 5,6-Dihydrouracil [cytosol] + NADP+ [cytosol] | several | - | DPYD | -
HMR_4346 | 5,6-Dihydrouracil + H2O => 3-ureidopropionate + H+ | cytosol | 3.5.2.2 | DPYSL2 or DPYSL3 | -
(No1) | 5,6-Dihydrouracil [cytosol] + NADP+ [cytosol] + 0.00069444 prot_Q12882 [extracellular] => H+ [cytosol] + NADPH [cytosol] + uracil [cytosol] | several | - | DPYD | -
(No2) | 9.6117e-07 prot_Q9H0P0 [extracellular] + pmet_HMR_3970 [cytosol] => Pi [cytosol] + uridine [cytosol] | several | - | NT5C3A | -
(No3) | 2.8607e-07 prot_Q8TCD5 [extracellular] + pmet_HMR_3970 [cytosol] => Pi [cytosol] + uridine [cytosol] | several | - | NT5C | -
(No4) | 9.6117e-07 prot_P21589 [extracellular] + pmet_HMR_3970 [cytosol] => Pi [cytosol] + uridine [cytosol] | several | - | NT5E | -
(No5) | 9.6117e-07 prot_Q969T7 [extracellular] + pmet_HMR_3970 [cytosol] => Pi [cytosol] + uridine [cytosol] | several | - | NT5C3B | -
(No6) | 2.8607e-07 prot_Q9NPB1 [extracellular] + pmet_HMR_3970 [cytosol] => Pi [cytosol] + uridine [cytosol] | several | - | NT5M | -
(No1) | 2 ATP [cytosol] + glutamine [cytosol] + H2O [cytosol] + HCO3- [cytosol] + 2.2222e-07 prot_P27708 [extracellular] => 2 ADP [cytosol] + carbamoyl-phosphate [cytosol] + glutamate [cytosol] + 2 H+ [cytosol] + Pi [cytosol] | several | - | CAD | -
(reversible) (No1) | aspartate [cytosol] + carbamoyl-phosphate [cytosol] + 1.0443e-07 prot_P27708 [extracellular] => H+ [cytosol] + N-carbamoyl-L-aspartate [cytosol] + Pi [cytosol] | several | - | CAD | -
(No1) | H+ [cytosol] + N-carbamoyl-L-aspartate [cytosol] + Pi [cytosol] + 0.00011201 prot_P27708 [extracellular] => aspartate [cytosol] + carbamoyl-phosphate [cytosol] | several | - | CAD | -
(reversible) (No1) | H+ [cytosol] + N-carbamoyl-L-aspartate [cytosol] + 0.00011201 prot_P27708 [extracellular] => (S)-dihydroorotate [cytosol] + H2O [cytosol] | several | - | CAD | -
(No1) | (S)-dihydroorotate [cytosol] + H2O [cytosol] + 0.00014854 prot_P27708 [extracellular] => H+ [cytosol] + N-carbamoyl-L-aspartate [cytosol] | several | - | CAD | -
(No1) | (S)-dihydroorotate [cytosol] + ubiquinone [mitochondria] + 3.23e-06 prot_Q02127 [extracellular] => orotate [cytosol] + ubiquinol [mitochondria] | several | - | DHODH | -
(reversible) (No1) | orotate [cytosol] + PRPP [cytosol] + 2.572e-05 prot_P11172 [extracellular] => orotidine-5-phosphate [cytosol] + PPi [cytosol] | several | - | UMPS | -
(No1) | H+ [cytosol] + orotidine-5-phosphate [cytosol] + 3.4294e-05 prot_P11172 [extracellular] => CO2 [cytosol] + UMP [cytosol] | several | - | UMPS | -
(No1) | orotidine-5-phosphate [cytosol] + PPi [cytosol] + 3.4294e-05 prot_P11172 [extracellular] => orotate [cytosol] + PRPP [cytosol] | several | - | UMPS | -
(reversible) (No1) | orotate [cytosol] + ubiquinol [mitochondria] + 3.7037e-06 prot_Q02127 [extracellular] => (S)-dihydroorotate [cytosol] + ubiquinone [mitochondria] | several | - | DHODH | -
(arm) | H2O + UDP => pmet_HMR_4059 | endoplasmic reticulum | - | ENTPD1 or ENTPD3 or CANT1 or ENTPD5 or ENTPD4 or ENTPD6 | -
(No1) | 3.4336e-06 prot_P49961 [extracellular] + pmet_HMR_4059 [endoplasmic reticulum] => H+ [endoplasmic reticulum] + Pi [endoplasmic reticulum] + UMP [endoplasmic reticulum] | several | - | ENTPD1 | -
(No2) | 3.4336e-06 prot_O75355 [extracellular] + pmet_HMR_4059 [endoplasmic reticulum] => H+ [endoplasmic reticulum] + Pi [endoplasmic reticulum] + UMP [endoplasmic reticulum] | several | - | ENTPD3 | -
(No3) | 1.1671e-06 prot_Q8WVQ1 [extracellular] + pmet_HMR_4059 [endoplasmic reticulum] => H+ [endoplasmic reticulum] + Pi [endoplasmic reticulum] + UMP [endoplasmic reticulum] | several | - | CANT1 | -
(No4) | 7.2527e-08 prot_O75356 [extracellular] + pmet_HMR_4059 [endoplasmic reticulum] => H+ [endoplasmic reticulum] + Pi [endoplasmic reticulum] + UMP [endoplasmic reticulum] | several | - | ENTPD5 | -
(No5) | 1.1671e-06 prot_Q9Y227 [extracellular] + pmet_HMR_4059 [endoplasmic reticulum] => H+ [endoplasmic reticulum] + Pi [endoplasmic reticulum] + UMP [endoplasmic reticulum] | several | - | ENTPD4 | -
(No6) | 1.1671e-06 prot_O75354 [extracellular] + pmet_HMR_4059 [endoplasmic reticulum] => H+ [endoplasmic reticulum] + Pi [endoplasmic reticulum] + UMP [endoplasmic reticulum] | several | - | ENTPD6 | -
(arm) | H2O + UDP => pmet_HMR_4060 | extracellular | - | ENTPD1 or ENTPD3 or CANT1 or ENTPD5 or ENTPD4 or ENTPD6 | -
(No1) | 3.4336e-06 prot_P49961 + pmet_HMR_4060 => H+ + Pi + UMP | extracellular | - | ENTPD1 | -
(No2) | 3.4336e-06 prot_O75355 + pmet_HMR_4060 => H+ + Pi + UMP | extracellular | - | ENTPD3 | -
(No3) | 1.1671e-06 prot_Q8WVQ1 + pmet_HMR_4060 => H+ + Pi + UMP | extracellular | - | CANT1 | -
(No4) | 7.2527e-08 prot_O75356 + pmet_HMR_4060 => H+ + Pi + UMP | extracellular | - | ENTPD5 | -
(No5) | 1.1671e-06 prot_Q9Y227 + pmet_HMR_4060 => H+ + Pi + UMP | extracellular | - | ENTPD4 | -
(No6) | 1.1671e-06 prot_O75354 + pmet_HMR_4060 => H+ + Pi + UMP | extracellular | - | ENTPD6 | -
(arm) | H2O + UDP-glucose => pmet_HMR_4127 | cytosol | - | NUDT14 or ENPP1 | -
(No1) | pmet_HMR_4127 [cytosol] + 2.8637e-06 prot_O95848 [extracellular] => glucose-1-phosphate [cytosol] + 2 H+ [cytosol] + UMP [cytosol] | several | - | NUDT14 | -
(No2) | pmet_HMR_4127 [cytosol] + 9.8503e-07 prot_P22413 [extracellular] => glucose-1-phosphate [cytosol] + 2 H+ [cytosol] + UMP [cytosol] | several | - | ENPP1 | -
(arm) | CMP + H2O => pmet_HMR_4177 | cytosol | - | NT5C2 or NT5C3A or NT5C or NT5E or NT5C3B or RBAK or NT5M | -
(No1) | 9.6117e-07 prot_P49902 [extracellular] + pmet_HMR_4177 [cytosol] => cytidine [cytosol] + Pi [cytosol] | several | - | NT5C2 | -
(arm) | cytidine + GTP => pmet_HMR_4182 | cytosol | - | FAM20B or FN3KRP or NOL9 or FN3K or FGGY | -
(No1) | pmet_HMR_4182 [cytosol] + 8.6806e-05 prot_O75063 [extracellular] => CMP [cytosol] + GDP [cytosol] + H+ [cytosol] | several | - | FAM20B | -
(No2) | pmet_HMR_4182 [cytosol] + 8.6806e-05 prot_Q9HA64 [extracellular] => CMP [cytosol] + GDP [cytosol] + H+ [cytosol] | several | - | FN3KRP | -
(No3) | pmet_HMR_4182 [cytosol] + 8.6806e-05 prot_Q5SY16 [extracellular] => CMP [cytosol] + GDP [cytosol] + H+ [cytosol] | several | - | NOL9 | -
(No4) | pmet_HMR_4182 [cytosol] + 8.6806e-05 prot_Q9H479 [extracellular] => CMP [cytosol] + GDP [cytosol] + H+ [cytosol] | several | - | FN3K | -
(No5) | pmet_HMR_4182 [cytosol] + 8.6806e-05 prot_Q96C11 [extracellular] => CMP [cytosol] + GDP [cytosol] + H+ [cytosol] | several | - | FGGY | -
(No1) | cytidine [cytosol] + H2O [cytosol] + 5.787e-05 prot_P32320 [extracellular] => NH3 [cytosol] + uridine [cytosol] | several | - | CDA | -
(No2) | 9.6117e-07 prot_Q9H0P0 [extracellular] + pmet_HMR_4177 [cytosol] => cytidine [cytosol] + Pi [cytosol] | several | - | NT5C3A | -
(No3) | 2.8607e-07 prot_Q8TCD5 [extracellular] + pmet_HMR_4177 [cytosol] => cytidine [cytosol] + Pi [cytosol] | several | - | NT5C | -
(No4) | 9.6117e-07 prot_P21589 [extracellular] + pmet_HMR_4177 [cytosol] => cytidine [cytosol] + Pi [cytosol] | several | - | NT5E | -
(No5) | 9.6117e-07 prot_Q969T7 [extracellular] + pmet_HMR_4177 [cytosol] => cytidine [cytosol] + Pi [cytosol] | several | - | NT5C3B | -
(No6) | 2.8607e-07 prot_Q9NYW8 [extracellular] + pmet_HMR_4177 [cytosol] => cytidine [cytosol] + Pi [cytosol] | several | - | RBAK | -
(No7) | 2.8607e-07 prot_Q9NPB1 [extracellular] + pmet_HMR_4177 [cytosol] => cytidine [cytosol] + Pi [cytosol] | several | - | NT5M | -
(arm) | CMP + H2O => pmet_HMR_4179 | extracellular | - | NT5C2 or NT5C3A or NT5C or NT5E or NT5C3B or RBAK or NT5M | -
(No1) | 9.6117e-07 prot_P49902 + pmet_HMR_4179 => cytidine + Pi | extracellular | - | NT5C2 | -
(No2) | 9.6117e-07 prot_Q9H0P0 + pmet_HMR_4179 => cytidine + Pi | extracellular | - | NT5C3A | -
(No3) | 2.8607e-07 prot_Q8TCD5 + pmet_HMR_4179 => cytidine + Pi | extracellular | - | NT5C | -
(No4) | 9.6117e-07 prot_P21589 + pmet_HMR_4179 => cytidine + Pi | extracellular | - | NT5E | -
(No5) | 9.6117e-07 prot_Q969T7 + pmet_HMR_4179 => cytidine + Pi | extracellular | - | NT5C3B | -
(No6) | 2.8607e-07 prot_Q9NYW8 + pmet_HMR_4179 => cytidine + Pi | extracellular | - | RBAK | -
(No7) | 2.8607e-07 prot_Q9NPB1 + pmet_HMR_4179 => cytidine + Pi | extracellular | - | NT5M | -
(arm) | CTP + H2O => pmet_HMR_4192 | extracellular | - | ENTPD1 or ENTPD3 | -
(No1) | 2.0949e-07 prot_P49961 + pmet_HMR_4192 => CDP + H+ + Pi | extracellular | - | ENTPD1 | -
(arm) | CDP + H2O => pmet_HMR_4183 | extracellular | - | ENTPD1 or ENTPD3 | -
(No1) | 2.0949e-07 prot_P49961 + pmet_HMR_4183 => CMP + H+ + Pi | extracellular | - | ENTPD1 | -
(No2) | 2.0949e-07 prot_O75355 + pmet_HMR_4183 => CMP + H+ + Pi | extracellular | - | ENTPD3 | -
(No2) | 2.0949e-07 prot_O75355 + pmet_HMR_4192 => CDP + H+ + Pi | extracellular | - | ENTPD3 | -
(No1) | H2O + UTP + 2.924e-06 prot_Q9BY32 => H+ + PPi + UMP | extracellular | - | ITPA | -
(No1) | H+ [mitochondria] + NADH [mitochondria] + thymine [mitochondria] + 0.00024958 prot_Q12882 [extracellular] => dihydrothymine [mitochondria] + NAD+ [mitochondria] | several | - | DPYD | -
(arm) | thioredoxin + UTP => pmet_HMR_6622 | nucleus | - | (TXN2 or TXN) and RRM2B and RRM1 and RRM2 | -
(No1) | 0.00095785 prot_Q99757 [extracellular] + pmet_HMR_6622 [nucleus] => dUTP [nucleus] + H2O [nucleus] + oxidized thioredoxin [nucleus] | several | - | TXN2 | -
(No2) | 0.00095785 prot_P10599 [extracellular] + 0.00095785 prot_P23921 [extracellular] + 0.00095785 prot_P31350 [extracellular] + 0.00095785 prot_Q7LG56 [extracellular] + pmet_HMR_6622 [nucleus] => dUTP [nucleus] + H2O [nucleus] + oxidized thioredoxin [nucleus] | several | - | TXN and RRM2B and RRM1 and RRM2 | -
(No1) | deoxyuridine [mitochondria] + dGTP [mitochondria] + 5.2411e-05 prot_O00142 [extracellular] => dGDP [mitochondria] + dUMP [mitochondria] + H+ [mitochondria] | several | - | TK2 | -
(reversible) (arm) | ATP + UDP => pmet_HMR_4006_REV | cytosol | - | NME1-NME2 or NME3 or NME4 or NME5 or NME7 or NME6 or NME1 or NME2 | -
(reversible) (No1) | 1.0522e-06 prot_Q13232 [extracellular] + pmet_HMR_4006_REV [cytosol] => ADP [cytosol] + UTP [cytosol] | several | - | NME3 | -
(arm) | ADP + UTP => pmet_HMR_4006 | cytosol | - | NME1-NME2 or NME3 or NME4 or NME5 or NME7 or NME6 or NME1 or NME2 | -
(No1) | 1.9841e-07 prot_Q13232 [extracellular] + pmet_HMR_4006 [cytosol] => ATP [cytosol] + UDP [cytosol] | several | - | NME3 | -
(No2) | 1.9841e-07 prot_O00746 [extracellular] + pmet_HMR_4006 [cytosol] => ATP [cytosol] + UDP [cytosol] | several | - | NME4 | -
(No3) | 1.9841e-07 prot_P56597 [extracellular] + pmet_HMR_4006 [cytosol] => ATP [cytosol] + UDP [cytosol] | several | - | NME5 | -
(No4) | 1.9841e-07 prot_Q9Y5B8 [extracellular] + pmet_HMR_4006 [cytosol] => ATP [cytosol] + UDP [cytosol] | several | - | NME7 | -
(No5) | 1.9841e-07 prot_O75414 [extracellular] + pmet_HMR_4006 [cytosol] => ATP [cytosol] + UDP [cytosol] | several | - | NME6 | -
(No6) | 1.9841e-07 prot_P15531 [extracellular] + pmet_HMR_4006 [cytosol] => ATP [cytosol] + UDP [cytosol] | several | - | NME1 | -
(No7) | 1.9841e-07 prot_P22392 [extracellular] + pmet_HMR_4006 [cytosol] => ATP [cytosol] + UDP [cytosol] | several | - | NME2 | -
(arm) | ATP + NH3 + UTP => pmet_HMR_4032 | cytosol | - | CTPS2 or CTPS1 | -
(No1) | pmet_HMR_4032 [cytosol] + 1.9841e-05 prot_Q9NRF8 [extracellular] => ADP [cytosol] + CTP [cytosol] + H+ [cytosol] + Pi [cytosol] | several | - | CTPS2 | -
(arm) | ADP + CTP => pmet_HMR_4028 | cytosol | - | NME1-NME2 or NME3 or NME4 or NME5 or NME7 or NME6 or NME1 or NME2 | -
(No1) | 1.213e-06 prot_Q13232 [extracellular] + pmet_HMR_4028 [cytosol] => ATP [cytosol] + CDP [cytosol] | several | - | NME3 | -
(reversible) (arm) | ATP + CDP => pmet_HMR_4028_REV | cytosol | - | NME1-NME2 or NME3 or NME4 or NME5 or NME7 or NME6 or NME1 or NME2 | -
(reversible) (No1) | 1.0522e-06 prot_Q13232 [extracellular] + pmet_HMR_4028_REV [cytosol] => ADP [cytosol] + CTP [cytosol] | several | - | NME3 | -
(reversible) (No2) | 1.0522e-06 prot_O00746 [extracellular] + pmet_HMR_4028_REV [cytosol] => ADP [cytosol] + CTP [cytosol] | several | - | NME4 | -
(reversible) (No3) | 1.0522e-06 prot_P56597 [extracellular] + pmet_HMR_4028_REV [cytosol] => ADP [cytosol] + CTP [cytosol] | several | - | NME5 | -
(reversible) (No4) | 1.0522e-06 prot_Q9Y5B8 [extracellular] + pmet_HMR_4028_REV [cytosol] => ADP [cytosol] + CTP [cytosol] | several | - | NME7 | -
(reversible) (No5) | 1.0522e-06 prot_O75414 [extracellular] + pmet_HMR_4028_REV [cytosol] => ADP [cytosol] + CTP [cytosol] | several | - | NME6 | -
(reversible) (No6) | 1.0522e-06 prot_P15531 [extracellular] + pmet_HMR_4028_REV [cytosol] => ADP [cytosol] + CTP [cytosol] | several | - | NME1 | -
(reversible) (No7) | 1.0522e-06 prot_P22392 [extracellular] + pmet_HMR_4028_REV [cytosol] => ADP [cytosol] + CTP [cytosol] | several | - | NME2 | -
(No2) | 1.213e-06 prot_O00746 [extracellular] + pmet_HMR_4028 [cytosol] => ATP [cytosol] + CDP [cytosol] | several | - | NME4 | -
(No3) | 1.213e-06 prot_P56597 [extracellular] + pmet_HMR_4028 [cytosol] => ATP [cytosol] + CDP [cytosol] | several | - | NME5 | -
(No4) | 1.213e-06 prot_Q9Y5B8 [extracellular] + pmet_HMR_4028 [cytosol] => ATP [cytosol] + CDP [cytosol] | several | - | NME7 | -
(No5) | 1.213e-06 prot_O75414 [extracellular] + pmet_HMR_4028 [cytosol] => ATP [cytosol] + CDP [cytosol] | several | - | NME6 | -
(No6) | 1.213e-06 prot_P15531 [extracellular] + pmet_HMR_4028 [cytosol] => ATP [cytosol] + CDP [cytosol] | several | - | NME1 | -
(No7) | 1.213e-06 prot_P22392 [extracellular] + pmet_HMR_4028 [cytosol] => ATP [cytosol] + CDP [cytosol] | several | - | NME2 | -
(No2) | pmet_HMR_4032 [cytosol] + 1.9841e-05 prot_P17812 [extracellular] => ADP [cytosol] + CTP [cytosol] + H+ [cytosol] + Pi [cytosol] | several | - | CTPS1 | -
(arm) | ATP + glutamine + H2O + UTP => pmet_HMR_4194 | cytosol | - | CTPS2 or CTPS1 | -
(No1) | 1.9841e-05 prot_Q9NRF8 [extracellular] + pmet_HMR_4194 [cytosol] => ADP [cytosol] + CTP [cytosol] + glutamate [cytosol] + 2 H+ [cytosol] + Pi [cytosol] | several | - | CTPS2 | -
(No2) | 1.9841e-05 prot_P17812 [extracellular] + pmet_HMR_4194 [cytosol] => ADP [cytosol] + CTP [cytosol] + glutamate [cytosol] + 2 H+ [cytosol] + Pi [cytosol] | several | - | CTPS1 | -
(reversible) (No2) | 1.0522e-06 prot_O00746 [extracellular] + pmet_HMR_4006_REV [cytosol] => ADP [cytosol] + UTP [cytosol] | several | - | NME4 | -
(reversible) (No3) | 1.0522e-06 prot_P56597 [extracellular] + pmet_HMR_4006_REV [cytosol] => ADP [cytosol] + UTP [cytosol] | several | - | NME5 | -
(reversible) (No4) | 1.0522e-06 prot_Q9Y5B8 [extracellular] + pmet_HMR_4006_REV [cytosol] => ADP [cytosol] + UTP [cytosol] | several | - | NME7 | -

Subsystem: Pyrimidine metabolism